Reactions with no subsystem in Ectocarpus (part 9 of 13)
Subsystem of phaeogem Ectocarpus sp3 FEMALE, a genome-scale metabolic model of Ectocarpus. It holds 1086 reactions and 3630 genes.

716. RXN-15703
   pseudouridine 5'-phosphate + H2O => pseudouridine + phosphate  (cytosol)
   Genes: Ecto_sp3_F_contig24135_7283_1

717. RXN-15842
   S-adenosyl-L-methionine + a guanine1575 in 18S tRNA => S-adenosyl-L-homocysteine + an N7-methylguanine1575 in 18S rRNA  (cytosol)
   Genes: (Ecto_sp3_F_contig1387_2844_1) or (Ecto_sp3_F_contig8786_16950_1) or (Ecto_sp3_F_contig11561_1320_1)

718. RXN-15843
   S-adenosyl-L-methionine + a cytosine2870 in 25S rRNA => S-adenosyl-L-homocysteine + a 5-methylcytosine2870 in 25S rRNA + H+  (cytosol)
   Genes: (Ecto_sp3_F_contig5674_13505_1) or (Ecto_sp3_F_contig4578_11749_1)

719. RXN-15844
   S-adenosyl-L-methionine + a cytosine2278 in 25S rRNA => S-adenosyl-L-homocysteine + a 5-methylcytosine2278 in 25S rRNA + H+  (cytosol)
   Genes: Ecto_sp3_F_contig1494_3491_1

720. 16S rRNA (uracil1498-N3)-methyltransferase
   S-adenosyl-L-methionine + a uracil2634 in 25S rRNA => S-adenosyl-L-homocysteine + an N3-methyluracil2634 in 25S rRNA + H+  (cytosol)
   Genes: (Ecto_sp3_F_contig2452_7404_1) or (Ecto_sp3_F_contig535_13021_1) or (Ecto_sp3_F_contig3730_10319_1) or (Ecto_sp3_F_contig755_15706_1) or (Ecto_sp3_F_contig1095_847_1) or (Ecto_sp3_F_contig755_15706_1 and Ecto_sp3_F_contig535_13021_1)

721. RXN-16027
   UDP-α-D-galactose + 1-oleoyl-2-palmitoyl-sn-glycerol <=> 1-18:1-2-16:0-monogalactosyldiacylglycerol + UDP + H+  (cytosol)
   Genes: (Ecto_sp3_F_contig174_4794_1) or (Ecto_sp3_F_contig4091_10945_1) or (Ecto_sp3_F_contig16146_4185_1) or (Ecto_sp3_F_contig2071_6184_1) or (Ecto_sp3_F_contig4091_10945_1 and Ecto_sp3_F_contig16146_4185_1)

722. RXN-1603
   a 2-acylglycerol => a 1-monoglyceride  (cytosol)

723. RXN-16030
   1-stearoyl-2-palmitoyl-sn-glycerol 3-phosphate + H2O <=> 1-stearoyl-2-palmitoyl-sn-glycerol + phosphate  (cytosol)
   Genes: (Ecto_sp3_F_contig16856_4547_1) or (Ecto_sp3_F_contig5771_13654_1) or (Ecto_sp3_F_contig17411_4803_1) or (Ecto_sp3_F_contig15307_3705_1 and Ecto_sp3_F_contig6879_14962_1) or (Ecto_sp3_F_contig6718_14794_1) or (Ecto_sp3_F_contig18191_5171_1)

724. RXN-16053
   a [glycerolipid]-palmitate + dioxygen + 2 a reduced ferredoxin [iron-sulfur] cluster + 2 H+ => a [glycerolipid]-(3E)-hexadec-3-enoate + 2 H2O + 2 an oxidized ferredoxin [iron-sulfur] cluster  (cytosol)
   Genes: (Ecto_sp3_F_contig1125_1092_1) or (Ecto_sp3_F_contig7968_16144_1)

725. 2-lysophosphatidylcholine acylhydrolase
   a 1-lysophosphatidylcholine + H2O => a carboxylate + sn-glycero-3-phosphocholine + H+  (cytosol)
   Genes: (Ecto_sp3_F_contig222_6701_1) or (Ecto_sp3_F_contig17362_4774_1)

726. RXN-16226
   a [sulfatase]-L-cysteine + dioxygen + 2 a thiol => a [sulfatase]-3-oxo-L-alanine + hydrogen sulfide + H2O + a disulfide  (cytosol)
   Genes: (Ecto_sp3_F_contig8307_16510_1) or (Ecto_sp3_F_contig2103_6302_1)

727. RXN-16261
   a 1-phosphatidyl-1D-myo-inositol + H2O => a 1,2-diacyl-sn-glycerol + 1D-myo-inositol 1-monophosphate + H+  (cytosol)
   Genes: (Ecto_sp3_F_contig11877_1537_1) or (Ecto_sp3_F_contig2141_6431_1) or (Ecto_sp3_F_contig11925_1568_1) or (Ecto_sp3_F_contig1554_3846_1) or (Ecto_sp3_F_contig1693_4575_1) or (Ecto_sp3_F_contig11925_1568_1 and Ecto_sp3_F_contig11877_1537_1) or (Ecto_sp3_F_contig16474_4353_1 and Ecto_sp3_F_contig1119_1042_1)

728. RXN-16294
   3-({[(2R,3R)-3-carbamoyloxiran-2-yl]carbonyl}amino)-L-alanine + L-valine + ATP <=> dapdiamide E + ADP + phosphate + H+  (cytosol)
   Genes: Ecto_sp3_F_contig853_16717_1 and Ecto_sp3_F_contig20649_6163_1

729. MAP kinase kinase
   ATP + a [mitogen-activated protein kinase]-L-tyrosine <=> a [mitogen-activated protein kinase] L-tyrosine phosphate + ADP + H+  (cytosol)
   Genes: (Ecto_sp3_F_contig1002_116_1) or (Ecto_sp3_F_contig2594_7798_1 and Ecto_sp3_F_contig2224_6723_1) or (Ecto_sp3_F_contig6529_14585_1) or (Ecto_sp3_F_contig939_17510_1) or (Ecto_sp3_F_contig10886_803_1) or (Ecto_sp3_F_contig7112_15212_1) or (Ecto_sp3_F_contig1233_1865_1) or (Ecto_sp3_F_contig6378_14424_1) or (Ecto_sp3_F_contig17552_4864_1) or (Ecto_sp3_F_contig9692_17771_1) or (Ecto_sp3_F_contig635_14396_1) or (Ecto_sp3_F_contig45116_11654_1) or (Ecto_sp3_F_contig4769_12106_1) or (Ecto_sp3_F_contig1233_1864_1) or (Ecto_sp3_F_contig101_184_1) or (Ecto_sp3_F_contig10837_760_1) or (Ecto_sp3_F_contig2224_6723_1) or (Ecto_sp3_F_contig16140_4182_1 and Ecto_sp3_F_contig11083_960_1)

730. RXN-16322
   3-aci-nitropropanoate + dioxygen => 3-oxopropanoate + nitrite + Unspecified__45__Degradation__45__Products_c  (cytosol)
   Genes: Ecto_sp3_F_contig8348_16542_1

731. Malonate-semialdehyde dehydrogenase (acetylating)
   3-oxopropanoate + CoA + NADP+ <=> acetyl-CoA + CO2 + NADPH  (cytosol)
   Genes: (Ecto_sp3_F_contig265_7951_1 and Ecto_sp3_F_contig22399_6768_1) or (Ecto_sp3_F_contig8079_16257_1)

732. Acetyl-CoA:N-acetylneuraminate 7-O-acetyltransferase
   N-acetylneuraminate + acetyl-CoA => N-acetyl-7-O-acetylneuraminate + CoA  (cytosol)
   Genes: (Ecto_sp3_F_contig24854_7494_1) or (Ecto_sp3_F_contig8924_17093_1) or (Ecto_sp3_F_contig29238_8660_1) or (Ecto_sp3_F_contig23379_7073_1)

733. 1-alkyl-2-lyso-sn-glycero-3-phosphocholine acetyltransferase
   acetyl-CoA + a 1-alkyl-2-lyso-sn-glycero-3-phosphocholine => CoA + a 2-acetyl-1-alkyl-sn-glycero-3-phosphocholine  (cytosol)
   Genes: Ecto_sp3_F_contig6715_14791_1

734. 1-alkyl-2-acetyl-sn-glycero-3-phosphocholine acetohydrolase
   H2O + a 2-acetyl-1-alkyl-sn-glycero-3-phosphocholine => acetate + a 1-alkyl-2-lyso-sn-glycero-3-phosphocholine + H+  (cytosol)
   Genes: (Ecto_sp3_F_contig497_12439_1 and Ecto_sp3_F_contig9051_17225_1) or (Ecto_sp3_F_contig2411_7279_1) or (Ecto_sp3_F_contig497_12439_1) or (Ecto_sp3_F_contig9051_17225_1) or (Ecto_sp3_F_contig5513_13266_1 and Ecto_sp3_F_contig2267_6850_1 and Ecto_sp3_F_contig2267_6851_1)

735. 1-alkylglycerophosphocholine O-acyltransferase
   an acyl-CoA + a 1-alkyl-2-lyso-sn-glycero-3-phosphocholine <=> a plasmanylcholine + CoA  (cytosol)
   Genes: Ecto_sp3_F_contig6715_14791_1

736. acetyl-CoA:alpha-glucosaminide N-acetyltransferase
   α-D-glucosaminide-[heparan sulfate] + acetyl-CoA <=> N-acetyl-α-D-glucosaminide-[heparan sulfate] + CoA  (cytosol)
   Genes: (Ecto_sp3_F_contig6912_15003_1 and Ecto_sp3_F_contig3551_9986_1 and Ecto_sp3_F_contig845_16641_1 and Ecto_sp3_F_contig29032_8607_1) or (Ecto_sp3_F_contig6912_15003_1 and Ecto_sp3_F_contig845_16641_1 and Ecto_sp3_F_contig29032_8607_1) or (Ecto_sp3_F_contig3551_9986_1) or (Ecto_sp3_F_contig6912_15003_1) or (Ecto_sp3_F_contig845_16641_1) or (Ecto_sp3_F_contig845_16641_1 and Ecto_sp3_F_contig29032_8607_1)

737. Acetyl-CoA:kanamycin-B N6'-acetyltransferase
   kanamycin B + acetyl-CoA => CoA + H+ + N6'-acetylkanamycin-B  (cytosol)
   Genes: (Ecto_sp3_F_contig144_3190_1) or (Ecto_sp3_F_contig1306_2350_1)

738. Acetyl-CoA:carnitine O-acetyltransferase
   acetyl-CoA + L-carnitine <=> O-acetyl-L-carnitine + CoA  (cytosol)
   Genes: (Ecto_sp3_F_contig4570_11738_1) or (Ecto_sp3_F_contig4892_12316_1) or (Ecto_sp3_F_contig5387_13075_1)

739. acetyl-CoA:enzyme N6-(dihydrolipoyl)lysine S-acetyltransferase
   acetyl-CoA + dihydrolipoamide => CoA + S-acetyldihydrolipoamide  (cytosol)
   Genes: (Ecto_sp3_F_contig3519_9939_1) or (Ecto_sp3_F_contig9865_17906_1) or (Ecto_sp3_F_contig101_185_1) or (Ecto_sp3_F_contig2941_8692_1) or (Ecto_sp3_F_contig526_12883_1) or (Ecto_sp3_F_contig101_184_1) or (Ecto_sp3_F_contig1539_3759_1) or (Ecto_sp3_F_contig4008_10798_1)

740. HISTONE-ACETYLTRANSFERASE-RXN
   acetyl-CoA + a [histone]-L-lysine => a [histone]-N6-acetyl-L-lysine + CoA + H+  (cytosol)
   Genes: (Ecto_sp3_F_contig20926_6259_1) or (Ecto_sp3_F_contig5604_13403_1) or (Ecto_sp3_F_contig7448_15592_1) or (Ecto_sp3_F_contig7137_15232_1) or (Ecto_sp3_F_contig4535_11694_1) or (Ecto_sp3_F_contig1088_796_1) or (Ecto_sp3_F_contig8260_16467_1) or (Ecto_sp3_F_contig5517_13268_1) or (Ecto_sp3_F_contig404_10848_1) or (Ecto_sp3_F_contig6145_14152_1) or (Ecto_sp3_F_contig810_16290_1) or (Ecto_sp3_F_contig7656_15813_1) or (Ecto_sp3_F_contig942_17540_1) or (Ecto_sp3_F_contig6817_14895_1) or (Ecto_sp3_F_contig7171_15284_1) or (Ecto_sp3_F_contig253_7625_1) or (Ecto_sp3_F_contig1584_4019_1) or (Ecto_sp3_F_contig1108_957_1) or (Ecto_sp3_F_contig10266_324_1) or (Ecto_sp3_F_contig3769_10372_1) or (Ecto_sp3_F_contig893_17097_1) or (Ecto_sp3_F_contig4465_11576_1) or (Ecto_sp3_F_contig12064_1675_1) or (Ecto_sp3_F_contig13613_2707_1) or (Ecto_sp3_F_contig626_14293_1) or (Ecto_sp3_F_contig828_16482_1) or (Ecto_sp3_F_contig7103_15202_1 and Ecto_sp3_F_contig20926_6259_1) or (Ecto_sp3_F_contig5431_13139_1) or (Ecto_sp3_F_contig2455_7410_1) or (Ecto_sp3_F_contig1466_3339_1) or (Ecto_sp3_F_contig13926_2883_1) or (Ecto_sp3_F_contig11647_1386_1) or (Ecto_sp3_F_contig40437_10856_1) or (Ecto_sp3_F_contig46563_11903_1) or (Ecto_sp3_F_contig2390_7214_1) or (Ecto_sp3_F_contig404_10847_1) or (Ecto_sp3_F_contig2564_7722_1) or (Ecto_sp3_F_contig1415_3057_1) or (Ecto_sp3_F_contig11019_907_1) or (Ecto_sp3_F_contig15312_3710_1) or (Ecto_sp3_F_contig3218_9323_1) or (Ecto_sp3_F_contig953_17627_1) or (Ecto_sp3_F_contig4761_12094_1) or (Ecto_sp3_F_contig26132_7862_1) or (Ecto_sp3_F_contig16417_4321_1 and Ecto_sp3_F_contig30751_9008_1) or (Ecto_sp3_F_contig1945_5707_1)

741. HDAC
   a [histone]-N6-acetyl-L-lysine + H2O => a [histone]-L-lysine + acetate  (cytosol)
   Genes: (Ecto_sp3_F_contig5758_13632_1) or (Ecto_sp3_F_contig4086_10931_1) or (Ecto_sp3_F_contig721_15339_1) or (Ecto_sp3_F_contig27052_8098_1) or (Ecto_sp3_F_contig34373_9764_1) or (Ecto_sp3_F_contig696_15053_1) or (Ecto_sp3_F_contig348_9846_1) or (Ecto_sp3_F_contig786_16013_1) or (Ecto_sp3_F_contig31338_9128_1) or (Ecto_sp3_F_contig14219_3092_1) or (Ecto_sp3_F_contig1620_4218_1) or (Ecto_sp3_F_contig8529_16716_1) or (Ecto_sp3_F_contig9123_17293_1) or (Ecto_sp3_F_contig20384_6065_1) or (Ecto_sp3_F_contig12261_1815_1) or (Ecto_sp3_F_contig41_10956_1) or (Ecto_sp3_F_contig4496_11628_1) or (Ecto_sp3_F_contig1488_3453_1) or (Ecto_sp3_F_contig8911_17086_1) or (Ecto_sp3_F_contig5078_12606_1) or (Ecto_sp3_F_contig1591_4049_1) or (Ecto_sp3_F_contig15620_3890_1)

742. RXN-17865
   acetyl-CoA + an N-terminal-L-seryl-[histone H2A] => an N-terminal Nα-acetyl-L-seryl-[histone H2A] + CoA + H+  (cytosol)
   Genes: Ecto_sp3_F_contig6817_14895_1

743. RXN-17866
   acetyl-CoA + an N-terminal-L-seryl-[histone H4] => an N-terminal Nα-acetyl-L-seryl-[histone H4] + CoA + H+  (cytosol)
   Genes: Ecto_sp3_F_contig6817_14895_1

744. RXN-17867
   acetyl-CoA + an N-terminal L-methionyl-L-lysyl-[protein] => an N-terminal Nα-acetyl-L-methionyl-L-lysyl-[protein] + CoA + H+  (cytosol)
   Genes: (Ecto_sp3_F_contig3218_9323_1) or (Ecto_sp3_F_contig25585_7704_1)

745. RXN-17868
   acetyl-CoA + an N-terminal-L-methionyl-L-valyl-[protein] => an N-terminal Nα-acetyl-L-methionyl-L-valyl-[protein] + CoA + H+  (cytosol)
   Genes: (Ecto_sp3_F_contig3218_9323_1) or (Ecto_sp3_F_contig25585_7704_1)

746. RXN-17869
   acetyl-CoA + an N-terminal-L-methionyl-L-alanyl-[protein] => an N-terminal-Nα-acetyl-L-methionyl-L-alanyl-[protein] + CoA + H+  (cytosol)
   Genes: (Ecto_sp3_F_contig3218_9323_1) or (Ecto_sp3_F_contig25585_7704_1)

747. RXN-17870
   acetyl-CoA + an N-terminal-L-methionyl-L-seryl-[protein] => an N-terminal Nα-acetyl-L-methionyl-L-seryl-[protein] + CoA + H+  (cytosol)
   Genes: (Ecto_sp3_F_contig3218_9323_1) or (Ecto_sp3_F_contig25585_7704_1)

748. RXN-17871
   acetyl-CoA + an N-terminal-L-methionyl-L-threonyl-[protein] => an N-terminal Nα-acetyl-L-methionyl-L-threonyl-[protein] + CoA + H+  (cytosol)
   Genes: (Ecto_sp3_F_contig3218_9323_1) or (Ecto_sp3_F_contig25585_7704_1)

749. RXN-17872
   acetyl-CoA + an N-terminal L-methionyl-[transmembrane protein] => an N-terminal Nα-acetyl-L-methionyl-[transmembrane protein] + CoA + H+  (cytosol)
   Genes: (Ecto_sp3_F_contig1537_3743_1) or (Ecto_sp3_F_contig298_8783_1) or (Ecto_sp3_F_contig6145_14152_1) or (Ecto_sp3_F_contig56854_13522_1) or (Ecto_sp3_F_contig3120_9099_1)

750. Acetyl-CoA:N-acetylneuraminate 9-O-acetyltransferase
   N-acetylneuraminate + acetyl-CoA => N-acetyl-9-O-acetylneuraminate + CoA  (cytosol)
   Genes: (Ecto_sp3_F_contig8924_17093_1) or (Ecto_sp3_F_contig24854_7494_1) or (Ecto_sp3_F_contig29238_8660_1) or (Ecto_sp3_F_contig23379_7073_1)

751. TAT
   acetyl-CoA + an [α-tubuline]-L-lysine => an [α-tubulin]-N6-acetyl-L-lysine + H+ + CoA  (cytosol)
   Genes: Ecto_sp3_F_contig5689_13529_1

752. biotinidase
   biocytin + H2O => biotin + L-lysine  (cytosol)
   Genes: Ecto_sp3_F_contig786_16013_1

753. lysine N-acetyltransferase activity, acting on acetyl phosphate as donor
   L-lysine + acetyl phosphate => phosphate + H+ + N6-acetyl-L-lysine  (cytosol)
   Genes: (Ecto_sp3_F_contig7137_15232_1) or (Ecto_sp3_F_contig5689_13529_1) or (Ecto_sp3_F_contig404_10847_1) or (Ecto_sp3_F_contig850_16687_1) or (Ecto_sp3_F_contig23478_7096_1 and Ecto_sp3_F_contig10341_379_1) or (Ecto_sp3_F_contig23478_7096_1) or (Ecto_sp3_F_contig5604_13403_1)

754. holo-[acyl-carrier-protein] synthase
   an apo-[LYS2 L-2-aminoadipyl-carrier-protein] + CoA => adenosine 3',5'-bisphosphate + a holo-[LYS2 L-2-aminoadipyl-carrier-protein] + H+  (cytosol)
   Genes: (Ecto_sp3_F_contig272_8135_1) or (Ecto_sp3_F_contig580_13701_1) or (Ecto_sp3_F_contig272_8136_1)

755. dolichyl-diphosphooligosaccharide-protein glycotransferase
   dolichyl diphosphooligosaccharide + a [protein]-L-asparagine <=> a dolichyl diphosphate + a [protein]-L-asparagine-[oligosaccharide] + H+  (cytosol)
   Genes: (Ecto_sp3_F_contig27026_8092_1) or (Ecto_sp3_F_contig11209_1062_1 and Ecto_sp3_F_contig11866_1528_1) or (Ecto_sp3_F_contig16020_4123_1) or (Ecto_sp3_F_contig85_16682_1) or (Ecto_sp3_F_contig11866_1528_1) or (Ecto_sp3_F_contig5834_13742_1) or (Ecto_sp3_F_contig8258_16460_1 and Ecto_sp3_F_contig27317_8159_1) or (Ecto_sp3_F_contig27317_8159_1) or (Ecto_sp3_F_contig585_13764_1) or (Ecto_sp3_F_contig18008_5086_1)

756. DOLICHYLDIPHOSPHATASE-RXN
   a dolichyl diphosphate + H2O <=> a dolichyl phosphate + H+ + phosphate  (cytosol)
   Genes: Ecto_sp3_F_contig16856_4547_1

757. RXN-16765
   NADPH => 1,2-dihydro-β-NADP  (cytosol)

758. RXN-16975
   UDP-α-D-glucose + ergosterol => H+ + ergosterol 3-O-β-D-glucoside + UDP  (cytosol)
   Genes: Ecto_sp3_F_contig15384_3754_1

759. RXN-17127
   a [lipoyl-carrier protein]-L-lysine + (R)-lipoate + ATP => a [lipoyl-carrier protein]-N6-[(R)-lipoyl]-L-lysine + AMP + diphosphate + H+  (cytosol)
   Genes: (Ecto_sp3_F_contig1248_1973_1) or (Ecto_sp3_F_contig6529_14585_1) or (Ecto_sp3_F_contig1812_5145_1) or (Ecto_sp3_F_contig5001_12490_1) or (Ecto_sp3_F_contig9469_17581_1) or (Ecto_sp3_F_contig4633_11865_1) or (Ecto_sp3_F_contig5001_12490_1 and Ecto_sp3_F_contig35276_9952_1) or (Ecto_sp3_F_contig5259_12879_1 and Ecto_sp3_F_contig8986_17152_1) or (Ecto_sp3_F_contig3541_9970_1 and Ecto_sp3_F_contig4774_12117_1) or (Ecto_sp3_F_contig1504_3556_1) or (Ecto_sp3_F_contig1248_1973_1 and Ecto_sp3_F_contig4633_11865_1 and Ecto_sp3_F_contig1812_5145_1 and Ecto_sp3_F_contig6529_14585_1) or (Ecto_sp3_F_contig138_2805_1 and Ecto_sp3_F_contig4933_12379_1)

760. L-Phenylalanine:oxygen oxidoreductase (deaminating)
   L-phenylalanine + dioxygen + H2O => 3-phenyl-2-oxopropanoate + ammonia + hydrogen peroxide + H+  (cytosol)
   Genes: Ecto_sp3_F_contig477_12110_1 and Ecto_sp3_F_contig19734_5818_1

761. Phenylpyruvate keto-enol-isomerase
   3-phenyl-2-oxopropanoate <=> enol-phenylpyruvate  (cytosol)

762. RXN-17131
   a [protein]-Nπ-phospho-L-histidine + H2O => a [protein]-L-histidine + phosphate  (cytosol)
   Genes: Ecto_sp3_F_contig14278_3121_1

763. S-adenosyl methionine:protein-histidine N-methyltransferase
   S-adenosyl-L-methionine + a [protein]-L-histidine => S-adenosyl-L-homocysteine + a [protein] Nτ-methyl-histidine + H+  (cytosol)
   Genes: Ecto_sp3_F_contig1621_4222_1

764. 2.7.13.3-RXN
   ATP + a [protein]-L-histidine => ADP + H+ + a [protein]-N-phospho-L-histidine  (cytosol)
   Genes: (Ecto_sp3_F_contig30_8859_1) or (Ecto_sp3_F_contig1_49_1) or (Ecto_sp3_F_contig50_12485_1) or (Ecto_sp3_F_contig5481_13214_1) or (Ecto_sp3_F_contig7203_15329_1 and Ecto_sp3_F_contig2100_6291_1) or (Ecto_sp3_F_contig5481_13214_1 and Ecto_sp3_F_contig14_2939_1 and Ecto_sp3_F_contig30_8859_1) or (Ecto_sp3_F_contig7203_15329_1 and Ecto_sp3_F_contig11751_1455_1 and Ecto_sp3_F_contig2100_6291_1) or (Ecto_sp3_F_contig3628_10132_1) or (Ecto_sp3_F_contig14071_2998_1) or (Ecto_sp3_F_contig4748_12069_1) or (Ecto_sp3_F_contig10020_118_1) or (Ecto_sp3_F_contig8063_16244_1) or (Ecto_sp3_F_contig5646_13464_1) or (Ecto_sp3_F_contig7419_15562_1) or (Ecto_sp3_F_contig158_3991_1) or (Ecto_sp3_F_contig14_2942_1) or (Ecto_sp3_F_contig11540_1301_1) or (Ecto_sp3_F_contig1711_4672_1) or (Ecto_sp3_F_contig607_14053_1) or (Ecto_sp3_F_contig6112_14111_1) or (Ecto_sp3_F_contig2100_6291_1) or (Ecto_sp3_F_contig7203_15329_1) or (Ecto_sp3_F_contig5481_13214_1 and Ecto_sp3_F_contig14_2939_1 and Ecto_sp3_F_contig50_12485_1 and Ecto_sp3_F_contig30_8859_1) or (Ecto_sp3_F_contig11751_1455_1) or (Ecto_sp3_F_contig1711_4672_1 and Ecto_sp3_F_contig14778_3396_1) or (Ecto_sp3_F_contig22130_6682_1) or (Ecto_sp3_F_contig2576_7744_1 and Ecto_sp3_F_contig3995_10767_1) or (Ecto_sp3_F_contig4005_10795_1)

765. RXN-17133
   a [protein]-N-phospho-L-histidine + H2O => a [protein]-L-histidine + phosphate  (cytosol)
   Genes: Ecto_sp3_F_contig14278_3121_1

766. RXN-17132
   a [protein]-Nτ-phospho-L-histidine + H2O => a [protein]-L-histidine + phosphate  (cytosol)
   Genes: Ecto_sp3_F_contig14278_3121_1

767. RXN-17203
   3'-phosphoadenylyl-sulfate + a 1-O-alkyl-2-O-acyl-3-O-β-D-galactosyl-sn-glycerol => adenosine 3',5'-bisphosphate + a seminolipid + H+  (cytosol)
   Genes: (Ecto_sp3_F_contig1209_1692_1) or (Ecto_sp3_F_contig21354_6416_1) or (Ecto_sp3_F_contig8732_16910_1) or (Ecto_sp3_F_contig1394_2889_1) or (Ecto_sp3_F_contig4112_10986_1) or (Ecto_sp3_F_contig7836_15982_1) or (Ecto_sp3_F_contig6334_14380_1) or (Ecto_sp3_F_contig21354_6416_1 and Ecto_sp3_F_contig6334_14380_1) or (Ecto_sp3_F_contig1952_5736_1) or (Ecto_sp3_F_contig11209_1062_1 and Ecto_sp3_F_contig11866_1528_1) or (Ecto_sp3_F_contig3034_8929_1) or (Ecto_sp3_F_contig8732_16910_1 and Ecto_sp3_F_contig1394_2889_1) or (Ecto_sp3_F_contig4112_10986_1 and Ecto_sp3_F_contig1209_1692_1)

768. RXN-17426
   geranylgeranyl bacteriochlorophyllide a + 3 NADPH + 3 H+ => bacteriochlorophyll a + 3 NADP+  (cytosol)
   Genes: Ecto_sp3_F_contig565_13473_1

769. RXN-17427
   geranylgeranyl bacteriopheophytin + 3 NADPH + 3 H+ => bacteriopheophytin a + 3 NADP+  (cytosol)
   Genes: Ecto_sp3_F_contig565_13473_1

770. RXN-17428
   geranylgeranyl chlorophyll a + 3 NADPH + 3 H+ => chlorophyll a + 3 NADP+  (cytosol)
   Genes: Ecto_sp3_F_contig565_13473_1

771. RXN-17483
   geranylgeranyl bacteriochlorophyllide b + 3 NADPH + 3 H+ => bacteriochlorophyll b + 3 NADP+  (cytosol)
   Genes: Ecto_sp3_F_contig565_13473_1

772. RXN-17511
   glyoxal + dioxygen + H2O => glyoxylate + hydrogen peroxide + H+  (cytosol)
   Genes: (Ecto_sp3_F_contig5054_12575_1) or (Ecto_sp3_F_contig27453_8204_1) or (Ecto_sp3_F_contig11021_912_1) or (Ecto_sp3_F_contig12552_2027_1) or (Ecto_sp3_F_contig8981_17147_1 and Ecto_sp3_F_contig3636_10148_1) or (Ecto_sp3_F_contig2275_6879_1) or (Ecto_sp3_F_contig1371_2754_1) or (Ecto_sp3_F_contig2928_8665_1) or (Ecto_sp3_F_contig1353_2653_1) or (Ecto_sp3_F_contig5872_13791_1) or (Ecto_sp3_F_contig11021_912_1 and Ecto_sp3_F_contig14369_3166_1 and Ecto_sp3_F_contig2275_6879_1) or (Ecto_sp3_F_contig3636_10148_1) or (Ecto_sp3_F_contig8981_17147_1) or (Ecto_sp3_F_contig13310_2527_1) or (Ecto_sp3_F_contig9943_17968_1) or (Ecto_sp3_F_contig11021_912_1 and Ecto_sp3_F_contig14369_3166_1) or (Ecto_sp3_F_contig3054_8964_1) or (Ecto_sp3_F_contig152_3640_1) or (Ecto_sp3_F_contig1919_5586_1)

773. RXN-17573
   a protein that ends with a CaaX sequence + (2E,6E)-farnesyl diphosphate => a farnesylated protein that ends with a CaaX sequence + diphosphate  (cytosol)
   Genes: (Ecto_sp3_F_contig44168_11489_1 and Ecto_sp3_F_contig6479_14542_1 and Ecto_sp3_F_contig9069_17241_1) or (Ecto_sp3_F_contig8985_17151_1 and Ecto_sp3_F_contig57097_13561_1) or (Ecto_sp3_F_contig6479_14542_1 and Ecto_sp3_F_contig9069_17241_1) or (Ecto_sp3_F_contig8985_17151_1) or (Ecto_sp3_F_contig44168_11489_1) or (Ecto_sp3_F_contig57097_13561_1)

774. Ste24 endopeptidase
   a farnesylated protein that ends with a CaaX sequence + H2O => a [protein] C-terminal S-farnesyl-L-cysteine + a tripeptide  (cytosol)
   Genes: Ecto_sp3_F_contig3053_8963_1

775. RXN-17607
   2-hydroxy-2-methylpropanenitrile + 2 H2O <=> 2-hydroxy-2-methylpropanoate + ammonium  (cytosol)
   Genes: (Ecto_sp3_F_contig46_11798_1) or (Ecto_sp3_F_contig1020_277_1)

776. RXN-17608
   2-hydroxyisobutyramide + H2O => 2-hydroxy-2-methylpropanoate + ammonium  (cytosol)
   Genes: Ecto_sp3_F_contig654_14597_1

777. RXN-17627
   hydroxyacetone + dioxygen + a reduced [NADPH-hemoprotein reductase] => methylglyoxal + 2 H2O + an oxidized [NADPH-hemoprotein reductase]  (cytosol)
   Genes: (Ecto_sp3_F_contig714_15238_1) or (Ecto_sp3_F_contig820_16395_1) or (Ecto_sp3_F_contig11698_1415_1 and Ecto_sp3_F_contig19322_5658_1 and Ecto_sp3_F_contig2700_8089_1)

778. glyoxalase III
   methylglyoxal + H2O => (R)-lactate + H+  (cytosol)
   Genes: (Ecto_sp3_F_contig14849_3437_1) or (Ecto_sp3_F_contig4005_10795_1)

779. RXN-17510
   methylglyoxal + dioxygen + H2O => pyruvate + hydrogen peroxide + H+  (cytosol)
   Genes: (Ecto_sp3_F_contig1371_2754_1) or (Ecto_sp3_F_contig9943_17968_1) or (Ecto_sp3_F_contig12552_2027_1) or (Ecto_sp3_F_contig8981_17147_1 and Ecto_sp3_F_contig3636_10148_1) or (Ecto_sp3_F_contig11021_912_1 and Ecto_sp3_F_contig14369_3166_1) or (Ecto_sp3_F_contig2275_6879_1) or (Ecto_sp3_F_contig11021_912_1) or (Ecto_sp3_F_contig13310_2527_1) or (Ecto_sp3_F_contig27453_8204_1) or (Ecto_sp3_F_contig2928_8665_1) or (Ecto_sp3_F_contig8981_17147_1) or (Ecto_sp3_F_contig3054_8964_1) or (Ecto_sp3_F_contig152_3640_1) or (Ecto_sp3_F_contig5054_12575_1) or (Ecto_sp3_F_contig1353_2653_1) or (Ecto_sp3_F_contig5872_13791_1) or (Ecto_sp3_F_contig11021_912_1 and Ecto_sp3_F_contig14369_3166_1 and Ecto_sp3_F_contig2275_6879_1) or (Ecto_sp3_F_contig3636_10148_1) or (Ecto_sp3_F_contig1919_5586_1)

780. D-threitol:NADP+ oxidoreductase
   D-threitol + NADP+ <=> D-erythrulose + NADPH + H+  (cytosol)
   Genes: (Ecto_sp3_F_contig10490_498_1) or (Ecto_sp3_F_contig751_15655_1)

781. alpha-galactosidase
   p-nitrophenyl-α-D-galactopyranoside + H2O => Galactose + 4-nitrophenol + H+  (cytosol)
   Genes: (Ecto_sp3_F_contig13430_2593_1) or (Ecto_sp3_F_contig1458_3295_1) or (Ecto_sp3_F_contig13430_2593_1 and Ecto_sp3_F_contig1458_3295_1)

782. RXN-17912
   a [DNA]-(3')-diphospho-(5')-guanosine + H2O => a [DNA]-nucleotide-3'-phosphate + GMP + 2 H+  (cytosol)
   Genes: (Ecto_sp3_F_contig3959_10701_1 and Ecto_sp3_F_contig1981_5844_1) or (Ecto_sp3_F_contig3959_10701_1 and Ecto_sp3_F_contig8177_16374_1 and Ecto_sp3_F_contig1981_5844_1) or (Ecto_sp3_F_contig1981_5844_1) or (Ecto_sp3_F_contig3959_10701_1) or (Ecto_sp3_F_contig8177_16374_1) or (Ecto_sp3_F_contig733_15463_1)

783. RXN-17913
   an adenosine-5'-diphospho-5'-[DNA] + H2O => a 5'-phospho-[DNA] + 2 H+ + AMP  (cytosol)
   Genes: (Ecto_sp3_F_contig3959_10701_1 and Ecto_sp3_F_contig1981_5844_1) or (Ecto_sp3_F_contig3959_10701_1 and Ecto_sp3_F_contig8177_16374_1 and Ecto_sp3_F_contig1981_5844_1) or (Ecto_sp3_F_contig1981_5844_1) or (Ecto_sp3_F_contig3959_10701_1) or (Ecto_sp3_F_contig8177_16374_1) or (Ecto_sp3_F_contig733_15463_1)

784. RXN-17914
   an adenosine-5'-diphospho-5'-(ribonucleotide)-[DNA] + H2O => AMP + a 5'-phospho-(ribonucleotide)-[DNA] + 2 H+  (cytosol)
   Genes: (Ecto_sp3_F_contig3959_10701_1 and Ecto_sp3_F_contig1981_5844_1) or (Ecto_sp3_F_contig3959_10701_1 and Ecto_sp3_F_contig8177_16374_1 and Ecto_sp3_F_contig1981_5844_1) or (Ecto_sp3_F_contig1981_5844_1) or (Ecto_sp3_F_contig3959_10701_1) or (Ecto_sp3_F_contig8177_16374_1) or (Ecto_sp3_F_contig733_15463_1)

785. RXN-17915
   guaosine-5'-diphospho-5'-[DNA] + H2O => a 5'-phospho-[DNA] + 2 H+ + GMP  (cytosol)
   Genes: (Ecto_sp3_F_contig3959_10701_1 and Ecto_sp3_F_contig1981_5844_1) or (Ecto_sp3_F_contig3959_10701_1 and Ecto_sp3_F_contig8177_16374_1 and Ecto_sp3_F_contig1981_5844_1) or (Ecto_sp3_F_contig1981_5844_1) or (Ecto_sp3_F_contig3959_10701_1) or (Ecto_sp3_F_contig8177_16374_1) or (Ecto_sp3_F_contig733_15463_1)

786. RXN-17997
   diphosphate + ADP-D-ribose => ATP + D-ribose 5-phosphate + H+  (cytosol)
   Genes: Ecto_sp3_F_contig5816_13724_1

787. RXN-18031
   carbonic acid <=> hydrogencarbonate + H+  (cytosol)

788. RXN-18032
   hydrogencarbonate <=> carbonate + H+  (cytosol)

789. rxn07456
   2 ATP + hydrogencarbonate + ammonia => 2 ADP + phosphate + carbamoyl phosphate + H+  (cytosol)
   Genes: (Ecto_sp3_F_contig2778_8296_1) or (Ecto_sp3_F_contig1551_3838_1) or (Ecto_sp3_F_contig13786_2795_1) or (Ecto_sp3_F_contig5931_13869_1)

790. RXN-17753
   carbamoyl phosphate => cyanate + phosphate + H+  (cytosol)

791. RXN-18196
   a 2-[(ω-methylsulfanyl)alkyl]malate <=> a 3-[(ω-methylsulfanyl)alkyl]malate  (cytosol)
   Genes: Ecto_sp3_F_contig2451_7401_1

792. RXN-18212
   L-djenkolate + H2O => S-(sulfanylmethyl)-L-cysteine + pyruvate + ammonium  (cytosol)
   Genes: (Ecto_sp3_F_contig1989_5870_1) or (Ecto_sp3_F_contig644_14504_1) or (Ecto_sp3_F_contig1708_4652_1) or (Ecto_sp3_F_contig5717_13568_1) or (Ecto_sp3_F_contig7620_15786_1)

793. RXN-18229
   3-phenylpropionitrile + 2 H2O => 3-phenylpropanoate + ammonium  (cytosol)
   Genes: (Ecto_sp3_F_contig1020_277_1) or (Ecto_sp3_F_contig46_11798_1)

794. RXN-18266
   UDP-α-D-galactose + an N-acetyl-α-D-galactosaminide => a type 3 histo-blood group antigen precursor disaccharide + UDP + H+  (cytosol)
   Genes: (Ecto_sp3_F_contig8703_16882_1) or (Ecto_sp3_F_contig8353_16547_1) or (Ecto_sp3_F_contig5609_13409_1) or (Ecto_sp3_F_contig13854_2837_1) or (Ecto_sp3_F_contig3618_10111_1) or (Ecto_sp3_F_contig5720_13572_1) or (Ecto_sp3_F_contig6648_14714_1) or (Ecto_sp3_F_contig8841_17010_1) or (Ecto_sp3_F_contig6648_14714_1 and Ecto_sp3_F_contig8841_17010_1 and Ecto_sp3_F_contig5609_13409_1 and Ecto_sp3_F_contig3618_10111_1 and Ecto_sp3_F_contig13854_2837_1 and Ecto_sp3_F_contig5720_13572_1 and Ecto_sp3_F_contig8353_16547_1) or (Ecto_sp3_F_contig6648_14714_1 and Ecto_sp3_F_contig8841_17010_1 and Ecto_sp3_F_contig5609_13409_1 and Ecto_sp3_F_contig3618_10111_1 and Ecto_sp3_F_contig5720_13572_1) or (Ecto_sp3_F_contig9884_17920_1)

795. CMP-N-acetylneuraminate:glycano-1,3-(N-acetyl-alpha-D-galactosaminyl)-glycoprotein alpha-2,6-N-acetylneuraminyltransferase
   CMP-N-acetyl-β-neuraminate + a type 3 histo-blood group antigen precursor disaccharide => an N-acetyl-α-neuraminyl-(2->3)-β-D-galactosyl-(1->3)-N-acetyl-α-D-galactosaminyl-R + CMP + H+  (cytosol)
   Genes: Ecto_sp3_F_contig9853_17900_1

796. RXN-18357
   a folate + NADPH + H+ => a 7,8-dihydrofolate + NADP+  (cytosol)
   Genes: (Ecto_sp3_F_contig2933_8674_1) or (Ecto_sp3_F_contig229_6935_1)

797. RXN-18364
   (2Z,4Z)-2-chloro-3-hydroxyhexa-2,4-dienedioate <=> 5-chloromaleylacetate  (cytosol)

798. RXN-18367
   propanoyl-CoA + L-carnitine => O-propanoyl-L-carnitine + CoA  (cytosol)
   Genes: (Ecto_sp3_F_contig4570_11738_1) or (Ecto_sp3_F_contig4892_12316_1) or (Ecto_sp3_F_contig5387_13075_1)

799. RXN-18369
   hexanoyl-CoA + L-carnitine => O-hexanoyl-L-carnitine + CoA  (cytosol)
   Genes: Ecto_sp3_F_contig644_14503_1

800. RXN-18370
   myristoyl-CoA + L-carnitine <=> O-myristoyl-L-carnitine + CoA  (cytosol)
   Genes: (Ecto_sp3_F_contig4323_11337_1) or (Ecto_sp3_F_contig2980_8784_1) or (Ecto_sp3_F_contig2753_8229_1)

801. RXN-18371
   decanoyl-CoA + L-carnitine <=> O-decanoyl-L-carnitine + CoA  (cytosol)
   Genes: (Ecto_sp3_F_contig2980_8784_1) or (Ecto_sp3_F_contig4323_11337_1) or (Ecto_sp3_F_contig2753_8229_1)

802. RXN-18372
   stearoyl-CoA + L-carnitine <=> O-stearoyl-L-carnitine + CoA  (cytosol)
   Genes: (Ecto_sp3_F_contig2980_8784_1) or (Ecto_sp3_F_contig4323_11337_1) or (Ecto_sp3_F_contig2753_8229_1)

803. RXN-18373
   lauroyl-CoA + L-carnitine <=> O-lauroyl-L-carnitine + CoA  (cytosol)
   Genes: (Ecto_sp3_F_contig2980_8784_1) or (Ecto_sp3_F_contig4323_11337_1) or (Ecto_sp3_F_contig2753_8229_1)

804. oxidized purine nucleobase lesion DNA N-glycosylase
   a 7,8-dihydro-8-oxoguanine in DNA + H2O => 7,8-dihydro-8-oxoguanine + a 5'-phospho-[DNA] + a [DNA]-nucleotide-3'-phosphate + 4-oxo-2-pentenal + 2 H+  (cytosol)
   Genes: (Ecto_sp3_F_contig458_11754_1 and Ecto_sp3_F_contig52476_12861_1) or (Ecto_sp3_F_contig3053_8962_1) or (Ecto_sp3_F_contig458_11754_1) or (Ecto_sp3_F_contig1537_3743_1) or (Ecto_sp3_F_contig8846_17014_1) or (Ecto_sp3_F_contig52476_12861_1)

805. RXN-18510
   roseoflavin + ATP => roseoflavin 5'-phosphate + ADP + H+  (cytosol)
   Genes: Ecto_sp3_F_contig4962_12427_1

806. RXN-18511
   roseoflavin 5'-phosphate + ATP + H+ => roseoflavin adenine dinucleotide + diphosphate  (cytosol)
   Genes: (Ecto_sp3_F_contig3455_9799_1) or (Ecto_sp3_F_contig1427_3114_1) or (Ecto_sp3_F_contig4962_12427_1)

807. RXN-18585
   pivalyl-CoA <=> 3-methylbutanoyl-CoA  (cytosol)
   Genes: Ecto_sp3_F_contig1315_2407_1

808. RXN-18910
   Man8(GlcNAc)2-[protein] (isomer 8A1,2,3B1,3) + 3 H2O => 3 β-D-mannopyranose + Man5(GlcNAc)2-[protein] (isomer 5A1,2)  (cytosol)
   Genes: (Ecto_sp3_F_contig1723_4721_1) or (Ecto_sp3_F_contig48552_12266_1) or (Ecto_sp3_F_contig9069_17242_1) or (Ecto_sp3_F_contig1276_2170_1) or (Ecto_sp3_F_contig9822_17876_1 and Ecto_sp3_F_contig3394_9682_1) or (Ecto_sp3_F_contig5375_13051_1) or (Ecto_sp3_F_contig693_15023_1) or (Ecto_sp3_F_contig11452_1230_1) or (Ecto_sp3_F_contig12647_2091_1 and Ecto_sp3_F_contig1276_2170_1) or (Ecto_sp3_F_contig3336_9559_1) or (Ecto_sp3_F_contig9822_17876_1 and Ecto_sp3_F_contig3394_9682_1 and Ecto_sp3_F_contig8640_16820_1) or (Ecto_sp3_F_contig2715_8124_1 and Ecto_sp3_F_contig9069_17242_1) or (Ecto_sp3_F_contig1335_2545_1) or (Ecto_sp3_F_contig12647_2091_1) or (Ecto_sp3_F_contig2715_8124_1) or (Ecto_sp3_F_contig9822_17876_1) or (Ecto_sp3_F_contig1757_4875_1)

809. RXN-18911
   Man9GlcNAc2-[protein] (isomer 9A1,2,3B1,2,3) + 4 H2O => Man5(GlcNAc)2-[protein] (isomer 5A1,2) + 4 β-D-mannopyranose  (cytosol)
   Genes: (Ecto_sp3_F_contig9069_17242_1) or (Ecto_sp3_F_contig48552_12266_1) or (Ecto_sp3_F_contig693_15023_1) or (Ecto_sp3_F_contig5375_13051_1) or (Ecto_sp3_F_contig1276_2170_1) or (Ecto_sp3_F_contig11452_1230_1) or (Ecto_sp3_F_contig1723_4721_1) or (Ecto_sp3_F_contig1335_2545_1) or (Ecto_sp3_F_contig2715_8124_1) or (Ecto_sp3_F_contig9822_17876_1 and Ecto_sp3_F_contig3394_9682_1) or (Ecto_sp3_F_contig12647_2091_1 and Ecto_sp3_F_contig1276_2170_1) or (Ecto_sp3_F_contig3336_9559_1) or (Ecto_sp3_F_contig9822_17876_1 and Ecto_sp3_F_contig3394_9682_1 and Ecto_sp3_F_contig8640_16820_1) or (Ecto_sp3_F_contig2715_8124_1 and Ecto_sp3_F_contig9069_17242_1) or (Ecto_sp3_F_contig12647_2091_1) or (Ecto_sp3_F_contig9822_17876_1) or (Ecto_sp3_F_contig1757_4875_1)

810. RXN-18912
   Man9GlcNAc2-[protein] (isomer 9A1,2,3B1,2,3) + H2O => a [protein]-L-aspartate + α-D-Man-(1→2)-α-D-Man-(1→2)-α-D-Man-(1→3)-[α-D-Man-(1→2)-α-D-Man-(1→3)-[α-D-Man-(1→2)-α-D-Man-(1→6)]-α-D-Man-(1→6)]-β-D-Man-(1→4)-β-D-GlcNAc-(1→4)-α-D-glucosaminylamine  (cytosol)
   Genes: (Ecto_sp3_F_contig4698_11976_1) or (Ecto_sp3_F_contig16465_4350_1) or (Ecto_sp3_F_contig2657_7976_1) or (Ecto_sp3_F_contig5878_13797_1)

811. RXN-18932
   an S-prenyl-L-cysteine + dioxygen + H2O => a polyprenal + hydrogen peroxide + L-cysteine  (cytosol)
   Genes: Ecto_sp3_F_contig3944_10680_1

812. RXN-18933
   benzo[a]pyrene-4,5-oxide + H2O => (4R,5R)-benzo[a]pyrene-trans-4,5-dihydrodiol  (cytosol)
   Genes: (Ecto_sp3_F_contig3787_10401_1) or (Ecto_sp3_F_contig19089_5537_1) or (Ecto_sp3_F_contig19089_5537_1 and Ecto_sp3_F_contig3787_10401_1)

813. RXN-18934
   H2O + styrene oxide => (1S)-1-phenylethane-1,2-diol  (cytosol)
   Genes: (Ecto_sp3_F_contig19089_5537_1 and Ecto_sp3_F_contig3787_10401_1) or (Ecto_sp3_F_contig3787_10401_1) or (Ecto_sp3_F_contig19089_5537_1)

814. RXN-18935
   2-arachidonoylglycerol + H2O => glycerol + arachidonate + H+  (cytosol)
   Genes: (Ecto_sp3_F_contig36470_10165_1 and Ecto_sp3_F_contig3748_10339_1) or (Ecto_sp3_F_contig20814_6222_1)

815. RXN-18936
   AZD1979 + H2O => M1  (cytosol)
   Genes: (Ecto_sp3_F_contig19089_5537_1 and Ecto_sp3_F_contig3787_10401_1) or (Ecto_sp3_F_contig3787_10401_1) or (Ecto_sp3_F_contig19089_5537_1)

816. RXN-18998
   L-glutamine + ATP + H2O => N5-phospho-L-glutamine + AMP + phosphate + 2 H+  (cytosol)
   Genes: Ecto_sp3_F_contig1145_1228_1

817. RXN-19236
   serotonin + a [protein]-L-glutamine => a [protein] N6-[(5-hydroxy-1H-indol-3-yl)ethyl]-L-glutamine + ammonium  (cytosol)
   Genes: (Ecto_sp3_F_contig17065_4642_1 and Ecto_sp3_F_contig4245_11198_1) or (Ecto_sp3_F_contig4762_12095_1 and Ecto_sp3_F_contig7053_15148_1) or (Ecto_sp3_F_contig5415_13112_1) or (Ecto_sp3_F_contig7053_15148_1) or (Ecto_sp3_F_contig17065_4642_1)

818. DNA (6-4) photolyase
   a thymine-thymine (6-4) photoproduct in DNA + hν => two adjacent thymidines in DNA  (cytosol)
   Genes: (Ecto_sp3_F_contig1265_2092_1) or (Ecto_sp3_F_contig22410_6776_1)

819. DNA (6-4) photolyase
   a thymine-cytidine (6-4) photoproduct in DNA + hν => adjacent thymidine-2'-deoxycytidine in DNA  (cytosol)
   Genes: (Ecto_sp3_F_contig1265_2092_1) or (Ecto_sp3_F_contig22410_6776_1)

820. DNA (6-4) photolyase
   a cytosine-cytosine (6-4) photoproduct in DNA + hν => two adjacent 2'-deoxycytidines in DNA  (cytosol)
   Genes: (Ecto_sp3_F_contig1265_2092_1) or (Ecto_sp3_F_contig22410_6776_1)

821. RXN-19312
   a 2-lysophosphatidylethanolamine + H2O => a carboxylate + sn-glycero-3-phosphoethanolamine + H+  (cytosol)
   Genes: (Ecto_sp3_F_contig222_6701_1) or (Ecto_sp3_F_contig17362_4774_1)

822. RXN-19328
   {[4-({1-[5-(4-methoxyphenyl)-1,3,4-oxadiazole-2-carbonyl]azetidin-3-yl}oxy)phenyl]methyl}(methyl)[(3-methyloxetan-3-yl)methyl]amine + H2O => 2-[({[4-({1-[5-(4-methoxyphenyl)-1,3,4-oxadiazole-2-yl}oxy)phenyl]methyl}(methyl)amino)methyl]-2-methylpropane-1,3-diol  (cytosol)
   Genes: (Ecto_sp3_F_contig19089_5537_1 and Ecto_sp3_F_contig3787_10401_1) or (Ecto_sp3_F_contig3787_10401_1) or (Ecto_sp3_F_contig19089_5537_1)

823. RXN-19335
   2 ATP + 2 cob(II)alamin + a [reduced flavoprotein] => 2 triphosphate + an [oxidized flavoprotein] + 2 H+ + 2 adenosylcobalamin  (cytosol)
   Genes: (Ecto_sp3_F_contig34406_9773_1) or (Ecto_sp3_F_contig3405_9709_1) or (Ecto_sp3_F_contig3405_9709_1 and Ecto_sp3_F_contig34406_9773_1)

824. RXN-19339
   2 ATP + 2 cob(II)yrinate a,c-diamide + a [reduced flavoprotein] => an [oxidized flavoprotein] + 2 adenosyl-cob(III)yrinate a,c-diamide + 2 triphosphate + 2 H+  (cytosol)
   Genes: (Ecto_sp3_F_contig34406_9773_1) or (Ecto_sp3_F_contig3405_9709_1) or (Ecto_sp3_F_contig3405_9709_1 and Ecto_sp3_F_contig34406_9773_1)

825. RXN-19352
   1-(4-methoxyphenyl)-N-methyl-N-[(3-methyloxetan-3-yl)methyl]methanamine + H2O => 2-{[(4-methoxybenzyl)(methyl)amino]methyl}-2-methylpropane-1,3-diol  (cytosol)
   Genes: (Ecto_sp3_F_contig19089_5537_1 and Ecto_sp3_F_contig3787_10401_1) or (Ecto_sp3_F_contig3787_10401_1) or (Ecto_sp3_F_contig19089_5537_1)

826. RXN-19368
   2 ATP + 2 cob(II)alamin-[CblC-CblD complex] + a [reduced flavoprotein] + 2 an apo-["base-off/His-on" B12-enzyme] => 2 a holo-["base-off/His-on" B12-enzyme] + 2 triphosphate + an [oxidized flavoprotein] + 2 a [cyanocobalamin reductase CblC] + 2 a [cobalamin trafficking protein CblD]  (cytosol)
   Genes: (Ecto_sp3_F_contig34406_9773_1) or (Ecto_sp3_F_contig3405_9709_1) or (Ecto_sp3_F_contig3405_9709_1 and Ecto_sp3_F_contig34406_9773_1)